Organism: Homo sapiens
Category: Metabolite Pathway / Metabolic

Reactions and transport
1. NADH + Dihydroxyacetone phosphate + Hydrogen Ion => NAD + Glycerol 3-phosphate; catalyst: Glycerol-3-phosphate dehydrogenase [NAD(+)], cytoplasmic (GPD1)
2. Stearoyl-CoA + Glycerol 3-phosphate => Coenzyme A + LPA(18:0/0:0); catalyst: Glycerol-3-phosphate acyltransferase 1, mitochondrial (GPAM)
3. LPA(18:0/0:0) + Dihomo-gamma-Linolenoyl-CoA => Coenzyme A + PA(18:0/20:3(8Z,11Z,14Z)); catalyst: 1-acyl-sn-glycerol-3-phosphate acyltransferase alpha (AGPAT1)
4. Water + PA(18:0/20:3(8Z,11Z,14Z)) => DG(18:0/20:3(8Z,11Z,14Z)/0:0) + Phosphate; catalyst: Phosphatidate phosphatase LPIN1 (LPIN1)
5. Gondoyl-CoA + DG(18:0/20:3(8Z,11Z,14Z)/0:0) => Coenzyme A + TG(18:0/20:3(8Z,11Z,14Z)/20:1(11Z)); catalyst: Diacylglycerol O-acyltransferase 1 (DGAT1)

Linked pathways
Glycolysis via Dihydroxyacetone phosphate

Proteins
1-acyl-sn-glycerol-3-phosphate acyltransferase alpha (AGPAT1, Q99943); Diacylglycerol O-acyltransferase 1 (DGAT1, O75907); Glycerol-3-phosphate acyltransferase 1, mitochondrial (GPAM, Q9HCL2); Glycerol-3-phosphate dehydrogenase [NAD(+)], cytoplasmic (GPD1, P21695); Phosphatidate phosphatase LPIN1 (LPIN1, Q14693)

Metabolites
Coenzyme A; DG(18:0/20:3(8Z,11Z,14Z)/0:0); Dihomo-gamma-Linolenoyl-CoA; Dihydroxyacetone phosphate; Glycerol 3-phosphate; Gondoyl-CoA; Hydrogen Ion; LPA(18:0/0:0); NAD; NADH; PA(18:0/20:3(8Z,11Z,14Z)); Phosphate; Stearoyl-CoA; TG(18:0/20:3(8Z,11Z,14Z)/20:1(11Z)); Water

Summary
A triglyceride (TG, triacylglycerol, TAG, or triacylglyceride) is an ester derived from glycerol and three fatty acids. Triglycerides are the main constituents of body fat in humans and other animals, as well as vegetable fat. They are also present in the blood to enable the bidirectional transference of adipose fat and blood glucose from the liver, and are a major component of human skin oils. (Wikipedia) De novo biosynthesis of triglycerides is also known as the phosphatidic acid pathway, and it is mainly associated with the liver and adipose tissue. All membrane-localized enzymes are coloured dark green in the image. First, dihydroxyacetone phosphate (or glycerone phosphate) from glycolysis is used by the cytosolic enzyme glycerol-3-phosphate dehydrogenase [NAD(+)] to synthesize sn-glycerol 3-phosphate. Second, the mitochondrial outer membrane enzyme glycerol-3-phosphate acyltransferase esterifies an acyl-group to the sn-1 position of sn-glycerol 3-phosphate to form 1-acyl-sn-glycerol 3-phosphate (lysophosphatidic acid or LPA). The next three steps are localized to the endoplasmic reticulum membrane. The enzyme 1-acyl-sn-glycerol-3-phosphate acyltransferase converts LPA into phosphatidic acid (1,2-diacyl-sn-glycerol 3-phosphate) by esterifying an acyl-group to the sn-2 position of the glycerol backbone. Next, magnesium-dependent phosphatidate phosphatase catalyzes the conversion of phosphatidic acid into diacylglycerol. Last, the enzyme diacylglycerol O-acyltransferase synthesizes triacylglycerol from diacylglycerol and a fatty acyl-CoA.

References
PMID 18238778, PMID 21873652, PMID 16214399, PMID 8944226, PMID 24549054, PMID 7772607, PMID 14702039, PMID 17974005

Pathway: De Novo Triacylglycerol Biosynthesis TG(18:0/20:3(8Z,11Z,14Z)/20:1(11Z)) (SMP0032999, PW033901)